Tyrosine metabolism in Fusobacterium periodonticum (metagenomic species pangenome msp_1783)
Subsystem of Gut microbiome atlas model msp_1783, a genome-scale metabolic model of Fusobacterium periodonticum (metagenomic species pangenome msp_1783). It holds 3 reactions.
The model file names no subsystems; reactions are grouped by the subsystem or pathway that their identifiers have in BiGG, VMH, KEGG or MetaCyc, so a group may be only a fragment of its pathway.

1. L-Tyrosine phenol-lyase (deaminating) (rxn00521), EC 4.1.99.2
   H2O + L-Tyrosine → NH3 + Pyruvate + Phenol  (cytosol)

2. 4-Hydroxyphenylacetate:CoA ligase (AMP-forming) (rxn01946), EC 6.2.1.30, 6.2.1.-
   ATP + CoA + H+ + 4-Hydroxyphenylacetate → PPi + AMP + 4-Hydroxyphenylacetyl-CoA  (cytosol)

3. 3,4-Dihydroxyphenylethyleneglycol:NAD+ oxidoreductase (rxn03333), EC 1.1.1.1
   NADH + H+ + 3,4-Dihydroxymandelaldehyde → NAD + 3,4-Dihydroxyphenylethyleneglycol  (cytosol)